AGORA2 Helicobacter pylori Hp H 24c: Glutamate metabolism
Organism: Helicobacter pylori Hp H 24c
7 reactions and 8 genes.
Reactions are grouped by the subsystem they have in other AGORA2 strains.

- D-Glutamate ⇌ L-glutamate in the cytoplasm. glutamate racemase (EC 5.1.1.3), encoded by 992095.3.611.peg.
- ATP + L-glutamate + H+ ⇌ ADP + L-Glutamyl 1-phosphate in the cytoplasm. ATP:L-glutamate 1-phosphotransferase, encoded by WP_000879979.1 or AYS49_RS06860.
- ATP + L-glutamate + Ammonium → ADP + L-glutamine + H+ + phosphate in the cytoplasm. Glutamine Synthetase (EC 6.3.1.2), encoded by 992095.3.576_18.peg.
- L-glutamate + H+ → 4-Aminobutanoate + CO2 in the cytoplasm. Glutamate Decarboxylase (EC 4.1.1.15), encoded by AYS49_RS04725 or WP_001158533.1.
- L-glutamate + H2O + NADP+ ⇌ 2-Oxoglutarate + H+ + NADPH + Ammonium in the cytoplasm. glutamate dehydrogenase (NADP) (EC 1.4.1.4), encoded by 992095.3.937_8.peg.
- 1-Pyrroline-5-carboxylate + 2 H2O + NAD+ → L-glutamate + H+ + NADH in the cytoplasm. 1-pyrroline-5-carboxylate dehydrogenase (EC 1.5.1.12), encoded by AYS49_RS00645.
- L-Glutamate 5-semialdehyde + H2O + NAD+ → L-glutamate + 2 H+ + NADH in the cytoplasm. 1-pyrroline-5-carboxylate dehydrogenase (EC 1.5.1.12), encoded by AYS49_RS00645.